Cardiolipin Biosynthesis CL(8:0/12:0/i-12:0/i-22:0) (SMP0227339)

Organism: Homo sapiens
Category: Metabolite Pathway / Metabolic

Summary
Cardiolipin (CL) is an important component of the inner mitochondrial membrane where it constitutes about 20% of the total lipid composition. It is essential for the optimal function of numerous enzymes that are involved in mitochondrial energy metabolism (Wikipedia). Cardiolipin biosynthesis occurs mainly in the mitochondria, but there also exists an alternative synthesis route for CDP-diacylglycerol that takes place in the endoplasmic reticulum. This second route may supplement this pathway. All membrane-localized enzymes are coloured dark green in the image. First, dihydroxyacetone phosphate (or glycerone phosphate) from glycolysis is used by the cytosolic enzyme glycerol-3-phosphate dehydrogenase [NAD(+)] to synthesize sn-glycerol 3-phosphate. Second, the mitochondrial outer membrane enzyme glycerol-3-phosphate acyltransferase esterifies an acyl-group to the sn-1 position of sn-glycerol 3-phosphate to form 1-acyl-sn-glycerol 3-phosphate (lysophosphatidic acid or LPA). Third, the enzyme 1-acyl-sn-glycerol-3-phosphate acyltransferase converts LPA into phosphatidic acid (PA or 1,2-diacyl-sn-glycerol 3-phosphate) by esterifying an acyl-group to the sn-2 position of the glycerol backbone. PA is then transferred to the inner mitochondrial membrane to continue cardiolipin synthesis. Fourth, magnesium-dependent phosphatidate cytidylyltransferase catalyzes the conversion of PA into CDP-diacylglycerol. Fifth, CDP-diacylglycerol--glycerol-3-phosphate 3-phosphatidyltransferase synthesizes phosphatidylglycerophosphate (PGP). Sixth, phosphatidylglycerophosphatase and protein-tyrosine phosphatase dephosphorylates PGP to form phosphatidylglycerol (PG). Last, cardiolipin synthase catalyzes the synthesis of cardiolipin by transferring a phosphatidyl group from a second CDP-diacylglycerol to PG. It requires a divalent metal cation cofactor.

Reactions among these elements
1. Dihydroxyacetone phosphate + NADH => Glycerol 3-phosphate + NAD; catalyst: Glycerol-3-phosphate dehydrogenase [NAD(+)], cytoplasmic (GPD1)
2. Octanoyl-CoA + Glycerol 3-phosphate => Coenzyme A + LysoPA(8:0/0:0); catalyst: Glycerol-3-phosphate acyltransferase (GPAM)
3. LysoPA(8:0/0:0) + Lauroyl-CoA => Coenzyme A + PA(8:0/12:0); catalyst: 1-Acyl-sn-glycerol-3-phosphate acyltransferase epsilon

Proteins
Glycerol-3-phosphate dehydrogenase [NAD(+)], cytoplasmic (GPD1, P21695); 1-Acyl-sn-glycerol-3-phosphate acyltransferase epsilon (AGPAT5, Q9NUQ2); Phosphatidate cytidylyltransferase 2 (CDS2, O95674); CDP-diacylglycerol--glycerol-3-phosphate 3-phosphatidyltransferase, mitochondrial (PGS1, Q32NB8); Phosphatidylglycerophosphatase and protein-tyrosine phosphatase 1 (PTPMT1, Q8WUK0); Cardiolipin synthase (CRLS1, Q9UJA2); Glycerol-3-phosphate acyltransferase

Genes in the diagram
GPAM

Metabolites
CDP-DG(i-12:0/i-22:0); Coenzyme A; Cytidine monophosphate; Cytidine triphosphate; Dihydroxyacetone phosphate; Glycerol 3-phosphate; Hydrogen Ion; Lauroyl-CoA; LysoPA(8:0/0:0); NAD; NADH; Octanoyl-CoA; PA(8:0/12:0); PG(16:0/16:0); Phosphate; Pyrophosphate; Water

References
PMID 16678169, PMID 21173190, PMID 22409430, PMID 16460752, PMID 24549054, PMID 7772607, PMID 14702039, PMID 17974005